Pathway: Nucleotide metabolism - Methanocalculus pumilus JCM 10627
KEGG pathway mpum01232
Organism: Methanocalculus pumilus JCM 10627
Genes are placed on KEGG's reference pathway by orthology. The organism may not use every step.
Only part of this genome's gene assignments is listed here.
Class: Pathway map

Reactions
Xanthosine 5'-phosphate => GMP. ATP + Xanthosine 5'-phosphate + Ammonia <=> AMP + Diphosphate + GMP (R01230, EC 6.3.5.2). Catalysed by GMP synthase (glutamine-hydrolysing): guaA (JCM10627_17820).
Xanthosine 5'-phosphate => GMP. ATP + Xanthosine 5'-phosphate + L-Glutamine + H2O <=> AMP + Diphosphate + GMP + L-Glutamate (R01231, EC 6.3.5.2). Catalysed by GMP synthase (glutamine-hydrolysing): guaA.
